L-rhamnose degradation II in Phenylobacterium zucineum
Subsystem of Phenylobacterium-zucineum (paromita98/RECONSTRUCTION-OF-GENOME-SCALE-METABOLIC-MODEL), a genome-scale metabolic model of Phenylobacterium zucineum. It holds 7 reactions and 4 genes.

- H2O + NAD + 2-Oxopropanal → Pyruvate + 2 H+ + NADH in the cytosol. Pyruvaldehyde:NAD+ oxidoreductase (EC 1.2.1.22), encoded by NC_011144_1_1842052_1843425 or NC_011144_1_2233717_2232323 or NC_011144_1_2827533_2826115 or NC_011144_1_3263137_3261725.
- H2O + NAD + L-Lactaldehyde → 2 H+ + NADH + L-Lactate in the cytosol. (S)-lactaldehyde:NAD+ oxidoreductase (EC 1.2.1.21), encoded by NC_011144_1_1842052_1843425 or NC_011144_1_2233717_2232323 or NC_011144_1_2827533_2826115 or NC_011144_1_3263137_3261725.
- NAD + L-Rhamnofuranose ⇌ H+ + NADH + L-Rhamno-1,4-lactone in the cytosol. L-Rhamnofuranose:NAD+ 1-oxidoreductase (EC 1.1.1.173), no gene assigned.
- H2O + L-Rhamno-1,4-lactone ⇌ H+ + L-Rhamnonate in the cytosol. L-rhamno-1,4-lactone lactonohydrolase (EC 3.1.1.65), no gene assigned.
- L-Rhamnonate → H2O + 2-Dehydro-3-deoxy-L-rhamnonate in the cytosol. L-Rhamnonate hydro-lyase (EC 4.2.1.90), no gene assigned.
- NAD + L-Fucose ⇌ H+ + NADH + L-Fucono-1,5-lactone in the cytosol. L-fucose:NAD+ 1-oxidoreductase (EC 1.1.1.173), no gene assigned.
- H2O + L-Fucono-1,5-lactone → H+ + L-Fuconate in the cytosol. L-fuconolactone hydrolase (EC 3.1.1.65), no gene assigned.

Genes: NC_011144_1_1842052_1843425, NC_011144_1_2233717_2232323, NC_011144_1_2827533_2826115, NC_011144_1_3263137_3261725